Butanoate metabolism in Bacillus cereus var. anthracis (strain CI)
Subsystem of Path2Models BMID000000140500, a genome-scale metabolic model of Bacillus cereus var. anthracis (strain CI). It holds 29 reactions and 57 genes.
The model assigns no subsystems; reactions are grouped by the KEGG pathway of their KEGG reaction, so a group may be only a fragment of its pathway. Arrows are two-way because the pipeline did not curate directions.

reaction | equation | compartment | EC | gene rule | PMID
MNXR1863_i: (S)-3-Hydroxybutanoyl-CoA hydro-lyase | H2O + crotonoyl-CoA(4-) ⇌ (S)-3-hydroxybutanoyl-CoA(4-) | intracellular | 4.2.1.-, 4.2.1.116, 4.2.1.17, 4.2.1.55 | BACI_c45160 or MetaCyc_GHO7_2863_MONOMER | -
MNXR2899_i: (S)-3-Hydroxybutanoyl-CoA:NAD+ oxidoreductase | H(+) + NADH(2-) + acetoacetyl-CoA(4-) ⇌ (S)-3-hydroxybutanoyl-CoA(4-) + NAD(+) | intracellular | 1.1.1.157, 1.1.1.211, 1.1.1.35 | BACI_c50160 or BACI_c53380 | -
MNXR5688_i: (S)-3-Hydroxybutanoyl-CoA:NADP+ oxidoreductase | H(+) + acetoacetyl-CoA(4-) + NADPH ⇌ (S)-3-hydroxybutanoyl-CoA(4-) + NADP(+) | intracellular | 1.1.1.157, 1.1.1.35 | BACI_c53380 or BACI_c50160 | -
MNXR4910_i: Succinate-semialdehyde:NADP+ oxidoreductase | 2 H(+) + succinate(2-) + NADPH ⇌ 4-oxobutanoate + H2O + NADP(+) | intracellular | 1.2.1.16, 1.2.1.79 | BACI_c03730 or MetaCyc_GHO7_362_MONOMER or MetaCyc_GHO7_2201_MONOMER | -
MNXR11014_i: (R)-3-Hydroxybutanoyl-CoA:NADP+ oxidoreductase | H(+) + acetoacetyl-CoA(4-) + NADPH ⇌ (R)-3-hydroxybutanoyl-CoA(4-) + NADP(+) | intracellular | 1.1.1.36 | BACI_c13500 | -
MNXR36007_i: R04254 | CoA + poly(3-hydroxybutyrate) ⇌ (R)-3-hydroxybutanoyl-CoA(4-) | intracellular | 2.3.1.- | BACI_c13510 | -
MNXR154_i: (3R)-3-Hydroxybutanoyl-CoA hydro-lyase | H2O + crotonoyl-CoA(4-) ⇌ (R)-3-hydroxybutanoyl-CoA(4-) | intracellular | 1.1.1.36, 4.2.1.55 | MetaCyc_GHO7_907_MONOMER or MetaCyc_GHO7_1318_MONOMER or MetaCyc_GHO7_2467_MONOMER | -
MNXR5472_i: R03545 | H(+) + butanal + NADPH ⇌ butan-1-ol + NADP(+) | intracellular | 1.1.1.- | BACI_c36690 | -
MNXR15352_i: R03544 | H(+) + NADH(2-) + butanal ⇌ butan-1-ol + NAD(+) | intracellular | 1.1.1.- | BACI_c36690 or MetaCyc_GHO7_3601_MONOMER | -
MNXR943_i: (R)-3-Hydroxybutanoate:NAD+ oxidoreductase | (R)-3-hydroxybutanoate + NAD(+) ⇌ H(+) + NADH(2-) + acetoacetate | intracellular | 1.1.1.30 | BACI_c39970 | -
MNXR2984_i: (S)-3-hydroxy-3-methylglutaryl-CoA acetoacetate-lyase (acetyl-CoA-forming) | acetoacetate + acetyl-CoA(4-) ⇌ (3S)-3-hydroxy-3-methylglutaryl-CoA(5-) | intracellular | 4.1.3.4 | BACI_c25200 or MetaCyc_GHO7_2466_MONOMER | -
MNXR4909_i: Succinate-semialdehyde:NAD+ oxidoreductase | 2 H(+) + NADH(2-) + succinate(2-) ⇌ 4-oxobutanoate + H2O + NAD(+) | intracellular | 1.2.1.16, 1.2.1.24 | BACI_c03730 | -
MNXR5687_i: butanal:NAD+ oxidoreductase (CoA-acylating) | H(+) + NADH(2-) + butanoyl-CoA ⇌ butanal + CoA + NAD(+) | intracellular | 1.2.1.10, 1.2.1.57 | BACI_c43570 | -
MNXR5495_i: 4-Hydroxybutanoate:NAD+ oxidoreductase | H(+) + NADH(2-) + 4-oxobutanoate ⇌ 4-hydroxybutyrate + NAD(+) | intracellular | 1.1.1.61 | - | -
MNXR16028_i: acetyl-CoA: 4-hydroxybutanoate CoA transferase | acetyl-CoA(4-) + 4-hydroxybutyrate ⇌ 4-hydroxybutyryl-CoA(4-) + acetate | intracellular | 2.8.3.- | - | -
MNXR9004_i: 4-hydroxybutanoyl-CoA hydro-lyase | H2O + vinylacetyl-CoA(4-) ⇌ 4-hydroxybutyryl-CoA(4-) | intracellular | 4.2.1.120 | - | -
MNXR980_i: Butanoyl-CoA:acetate CoA-transferase | acetyl-CoA(4-) + butyrate ⇌ butanoyl-CoA + acetate | intracellular | 2.8.3.8 | BACI_c22560 or BACI_c22570 or MetaCyc_GHO7_2206_MONOMER or MetaCyc_GHO7_2207_MONOMER | -
MNXR5821_i: butanoyl-CoA:phosphate butanoyltransferase | CoA + butanoyl phosphate(2-) ⇌ butanoyl-CoA + phosphate | intracellular | 2.3.1.19 | BACI_c41320 or MetaCyc_GHO7_4050_MONOMER | -
MNXR2039_i: Butanoate:CoA ligase (AMP-forming) | diphosphate(3-) + AMP + butanoyl-CoA ⇌ CoA + ATP + butyrate | intracellular | 6.2.1.2, 6.2.1.30 | BACI_c22560 or BACI_c22570 | -
MNXR6040_i: ATP:butanoate 1-phosphotransferase | ATP + butyrate ⇌ butanoyl phosphate(2-) + ADP | intracellular | 2.7.2.7 | BACI_c41300 or MetaCyc_GHO7_4048_MONOMER | -
MNXR30569_i: 4-aminobutanoate:2-oxoglutarate aminotransferase | 4-oxobutanoate + L-glutamate ⇌ 4-aminobutanoate + 2-oxoglutarate | intracellular | 2.6.1.19 | BACI_c03710 or MetaCyc_GHO7_360_MONOMER | -
MNXR22781_i: 4-aminobutyrate transaminase (pyruvate dependent) | 4-oxobutanoate + L-alanine zwitterion ⇌ 4-aminobutanoate + pyruvate | intracellular | 2.6.1.-, 2.6.1.96 | BACI_c03710 | -
MNXR392_i: pyruvate:pyruvate acetaldehydetransferase (decarboxylating) | H(+) + 2 pyruvate ⇌ CO(2) + 2-acetyllactate | intracellular | 2.2.1.6, 4.1.3.18 | BACI_c09110 or BACI_c14360 or BACI_c14370 or BACI_c18370 or MetaCyc_GHO7_887_MONOMER or MetaCyc_GHO7_1406_MONOMER or MetaCyc_GHO7_1407_MONOMER or MetaCyc_GHO7_1793_MONOMER or MetaCyc_GHO7_1794_MONOMER | -
MNXR391_i: 2-Acetolactate carboxy-lyase | H(+) + 2-acetyllactate ⇌ CO(2) + (R)-acetoin | intracellular | 4.1.1.5 | BACI_c09120 or MetaCyc_GHO7_888_MONOMER | -
MNXR56605_i: pyruvate:ferredoxin 2-oxidoreductase (CoA-acetylating) | H(+) + CO(2) + reduced ferredoxin + acetyl-CoA(4-) ⇌ CoA + oxidized ferredoxin + pyruvate | intracellular | 1.2.7.-, 1.2.7.1 | BACI_c05030 or BACI_c27350 or BACI_c27360 or BACI_c27370 or BACI_c27380 or BACI_c39260 or BACI_c39270 or BACI_c39280 or BACI_c39290 or BACI_c41290 or MetaCyc_GHO7_3656_MONOMER | -
MNXR4175_i: Acetyl-CoA:formate C-acetyltransferase | CoA + pyruvate ⇌ acetyl-CoA(4-) + formate | intracellular | 1.97.1.4, 2.3.1.54 | BACI_c05030 or BACI_c27350 or BACI_c27360 or BACI_c27370 or BACI_c27380 or BACI_c39260 or BACI_c39270 or BACI_c39280 or BACI_c39290 or BACI_c41290 or MetaCyc_GHO7_487_MONOMER | -
MNXR341_i: Acetyl-CoA:acetyl-CoA C-acetyltransferase | CoA + acetoacetyl-CoA(4-) ⇌ 2 acetyl-CoA(4-) | intracellular | 2.3.1.16, 2.3.1.9 | BACI_c35720 or BACI_c39880 or BACI_c53390 | -
MNXR35686_i: Succinate:ubiquinone oxidoreductase | succinate(2-) + Ubiquinone ⇌ Ubiquinol + fumarate(2-) | intracellular | 1.3.5.1 | BACI_c45080 or BACI_c45090 or BACI_c45100 | -
MNXR6253_i: Vinylacetyl-CoA delta3-delta2-isomerase | crotonoyl-CoA(4-) ⇌ vinylacetyl-CoA(4-) | intracellular | 5.3.3.3 | - | -